One subsystem of iMO1086 (pauljensen/metdraw), a genome-scale metabolic model of Pseudomonas aeruginosa PAO1: 7 reactions and 5 genes.

1. Cobalt-precorrin 6 + NADPH + H+ >=< Cobalt-dihydro-precorrin 6 +NADP+
   NADPH + Cobalt-precorrin 6 + H+ ⇌ Cobalt-dihydro-precorrin 6 + NADP+  (cytoplasm)
   Genes: PA2909

2. dimethyallyl diphosphate:NAD+ oxidoreductase (R)
   1-Hydroxy-2-methyl-2-butenyl 4-diphosphate + H+ + NADH ⇌ Dimethylallyl diphosphate + H2O + NAD+  (cytoplasm)
   Genes: lytB

3. deoxyadenosine transport
   5'-Deoxyadenosine [cytoplasm] ⇌ 5'-Deoxyadenosine [extracellular]

4. H2O transport via diffusion
   H2O [extracellular] ⇌ H2O [cytoplasm]

5. GDP=D-rhamnose:GlcNac-pyrophosphorylundecaprenol rhamnotransferase
   N-Acetyl-D-glucosaminyldiphosphoundecaprenol + GDP-6-deoxy-D-mannose → GDP + Rha-(alpha1,4)-N-acetylglucosamine pyrophosphorylundecaprenol + H+  (cytoplasm)
   Genes: wbpZ

6. GDP-D-rhamnose:Rha-(alpha1,4)-N-acetylglucosamine pyrophosphorylundecaprenol rhamnotransferase
   Rha-(alpha1,4)-N-acetylglucosamine pyrophosphorylundecaprenol + GDP-6-deoxy-D-mannose → GDP + Rha-(alpha1,2)-Rha-(alpha1,4)-N-acetylglucosamine pyrophosphorylundecaprenol + H+  (cytoplasm)
   Genes: wbpX

7. GDP-D-rhamnose:Rha(alpha1,3)-Rha-(alpha1,4)-N-acetylglucosamine pyrophosphorylundecaprenol rhamnotransferase
   Rha-(alpha1,2)-Rha-(alpha1,4)-N-acetylglucosamine pyrophosphorylundecaprenol + GDP-6-deoxy-D-mannose → GDP + Rha(alpha1,3)-Rha-(alpha1,2)-Rha-(alpha1,4)-N-acetylglucosamine pyrophosphorylundecaprenol + H+  (cytoplasm)
   Genes: wbpY

Subsystem: Nitrogen metabolism